L_lactis_3A (DriesClose/Validation-PaRMMoSaHN): pectin degradation II
Organism: an organism or community that the file does not name
4 reactions and 1 gene.

- Glucuronate <-> D-Fructuronate in the cytosol. D-glucuronate aldose-ketose-isomerase (EC 5.3.1.12), encoded by EABAIN_08790.
- beta-D-Glucuronic acid <-> D-Fructuronate in the cytosol. D-glucuronate aldose-ketose-isomerase (EC 5.3.1.12), encoded by EABAIN_08790.
- D-Galacturonate <-> D-Tagaturonate in the cytosol. D-Galacturonate aldose-ketose-isomerase (EC 5.3.1.12), encoded by EABAIN_08790.
- galacturonate <-> D-Tagaturonate in the cytosol. D-Galacturonate aldose-ketose-isomerase (EC 5.3.1.12), encoded by EABAIN_08790.